Glycerophospholipid metabolism in an organism or community that the file does not name
Subsystem of BbigeminaBOND (maureencarey/paradigm), a genome-scale metabolic model of an organism or community that the file does not name. It holds 68 reactions and 12 genes.
The model file names no subsystems; reactions are grouped by the subsystem or pathway that their identifiers have in BiGG, VMH, KEGG or MetaCyc, so a group may be only a fragment of its pathway.

- 2-Acyl-sn-glycero-3-phosphoglycerol (n-C12:0) + ATP + Dodecanoate (n-C12:0) -> AMP + Phosphatidylglycerol (didodecanoyl, n-C12:0) + Diphosphate in the cytoplasm. 2-acyl-glycerophospho-glycerol acyltransferase (n-C12:0), encoded by BBBOND_0101870-t26_1-p1. MetaNetX MNXR94771.
- 2 Phosphatidylglycerol (didodecanoyl, n-C12:0) -> Cardiolipin (tetradodecanoyl, n-C12:0) + Glycerol in the cytoplasm. Cardiolipin synthase (n-C12:0), encoded by BBBOND_0201990-t26_1-p1. MetaNetX MNXR96781.
- 2-Acyl-sn-glycero-3-phosphoglycerol (n-C14:1) + ATP + Tetradecenoate (n-C14:1) -> AMP + Phosphatidylglycerol (ditetradec-7-enoyl, n-C14:1) + Diphosphate in the cytoplasm. 2-acyl-glycerophospho-glycerol acyltransferase (n-C14:1), encoded by BBBOND_0101870-t26_1-p1. MetaNetX MNXR94773.
- CTP + H+ + 1,2-dihexadec-9-enoyl-sn-glycerol 3-phosphate -> CDP-1,2-dihexadec-9-enoylglycerol + Diphosphate in the cytoplasm. CDP-diacylglycerol synthetase (n-C16:1) (EC 2.7.7.41), encoded by BBBOND_0105220-t26_1-p1. MetaNetX MNXR97159.
- CTP + 3 H+ + 1-(9Z)-octadecenoyl,2-hexadecanoyl-sn-glycerol 3-phosphate -> CDP-1-(11Z)-octadecenoyl,2-hexadecanoyl-sn-glycerol + Diphosphate in the cytoplasm. CDP-diacylglycerol synthetase (18:1(9Z)/16:0), encoded by BBBOND_0105220-t26_1-p1. MetaNetX MNXR96549.
- H2O + Phosphatidylethanolamine (18:0/18:2(9Z,12Z)) -> 1-Acyl-sn-glycero-3-phosphoethanolamine (n-C18:0) + H+ + Linoleic acid (all cis C18:2) n-6 in the cytoplasm. Phospholipase A2 (18:0/18:2(9Z,12Z)), encoded by BBBOND_0301870-t26_1-p1. MetaNetX MNXR103013.
- 1-Acyl-sn-glycero-3-phosphoethanolamine (n-C18:0) + H2O -> Sn-Glycero-3-phosphoethanolamine + H+ + Octadecanoate (n-C18:0) in the cytoplasm. Lysophospholipase (18:0), encoded by BBBOND_0301870-t26_1-p1. MetaNetX MNXR101153.
- Sn-Glycero-3-phosphoethanolamine + H2O -> Ethanolamine + Glycerol 3-phosphate + H+ in the cytoplasm. Glycerophosphodiester phosphodiesterase (Glycerophosphoethanolamine) (EC 3.1.4.2, 3.1.4.46), encoded by BBBOND_0107720-t26_1-p1. Rhea 29319, 29321; KEGG R01470; MetaNetX MNXR100411.
- ATP + Ethanolamine -> ADP + Ethanolamine phosphate + H+ in the cytoplasm. Ethanolamine kinase (EC 2.7.1.82), encoded by BBBOND_0105720-t26_1-p1. Rhea 13071, 13069; KEGG R01468; MetaNetX MNXR97969.
- CTP + Ethanolamine phosphate + H+ -> CDPethanolamine + Diphosphate in the cytoplasm. Phosphoethanolamine cytidyltransferase (EC 2.7.7.14), encoded by BBBOND_0402140-t26_1-p1. Rhea 24594, 24593; KEGG R02038; MetaNetX MNXR102498.
- 1,2-Diacyl-sn-glycerol (1-octadecanoyl,2-(9Z)-octadecenoyl, 18:0/18:1(9Z)) + CDPethanolamine -> CMP + H+ + Phosphatidylethanolamine (18:0/18:1(9Z)) in the cytoplasm. CDP-ethanolamine: diacylglycerol ethanolamine phosphotransferase (18:0/18:1(9Z)), encoded by BBBOND_0109430-t26_1-p1. MetaNetX MNXR97970.
- H2O + Phosphatidylethanolamine (18:0/18:1(9Z)) -> 1-Acyl-sn-glycero-3-phosphoethanolamine (n-C18:0) + H+ + Octadecenoate (18:1(9Z)) in the cytoplasm. Phospholipase A2 (18:0/18:1(9Z)), encoded by BBBOND_0301870-t26_1-p1. MetaNetX MNXR103012.
- 1,2-Diacyl-sn-glycerol (1-(11Z)-octadecenoyl,2-(9Z)-octadecenoyl, 18:1(11Z)/18:1(9Z)) + CDPethanolamine -> CMP + H+ + Phosphatidylethanolamine (18:1(11Z)/18:1(9Z)) in the cytoplasm. CDP-ethanolamine: diacylglycerol ethanolamine phosphotransferase (18:1(11Z)/18:1(9Z)), encoded by BBBOND_0109430-t26_1-p1. MetaNetX MNXR97971.
- H2O + Phosphatidylethanolamine (18:1(11Z)/18:1(9Z)) -> 1-Acyl-sn-glycero-3-phosphoethanolamine (18:1(11Z)) + H+ + Octadecenoate (18:1(9Z)) in the cytoplasm. Phospholipase A2 (18:1(11Z)/18:1(9Z)), encoded by BBBOND_0301870-t26_1-p1. MetaNetX MNXR103016.
- 1-Acyl-sn-glycero-3-phosphoethanolamine (18:1(11Z)) + H2O -> Sn-Glycero-3-phosphoethanolamine + H+ + Octadecenoate (n-C18:1) in the cytoplasm. Lysophospholipase (18:1(11Z)), encoded by BBBOND_0301870-t26_1-p1. MetaNetX MNXR101197.
- 2-Acyl-sn-glycero-3-phosphoethanolamine (n-C18:1) + ATP + Octadecenoate (n-C18:1) -> AMP + Phosphatidylethanolamine (dioctadec-11-enoyl, n-C18:1) + Diphosphate in the cytoplasm. 2-acyl-glycerophospho-ethanolamine acyltransferase (n-C18:1), encoded by BBBOND_0101870-t26_1-p1. MetaNetX MNXR94763.
- 2-Acyl-sn-glycero-3-phosphoglycerol (n-C18:1) + ATP + Octadecenoate (n-C18:1) -> AMP + Phosphatidylglycerol (dioctadec-11-enoyl, n-C18:1) + Diphosphate in the cytoplasm. 2-acyl-glycerophospho-glycerol acyltransferase (n-C18:1), encoded by BBBOND_0101870-t26_1-p1. MetaNetX MNXR94777.
- 2 Phosphatidylglycerol (dioctadec-11-enoyl, n-C18:1) -> Cardiolipin (tetraoctadec-11-enoyl, n-C18:1) + Glycerol in the cytoplasm. Cardiolipin synthase (n-C18:1), encoded by BBBOND_0201990-t26_1-p1. MetaNetX MNXR96788.
- 1,2-Diacyl-sn-glycerol (1,2-di-(9Z)-octadecenoyl, 18:1(9Z)/18:1(9Z)) + CDPethanolamine -> CMP + H+ + Phosphatidylethanolamine (18:1(9Z)/18:1(9Z)) in the cytoplasm. CDP-ethanolamine: diacylglycerol ethanolamine phosphotransferase (18:1(9Z)/18:1(9Z)), encoded by BBBOND_0109430-t26_1-p1. MetaNetX MNXR97972.
- H2O + Phosphatidylethanolamine (18:1(9Z)/18:1(9Z)) -> 1-Acyl-sn-glycero-3-phosphoethanolamine (18:1(9Z)) + H+ + Octadecenoate (18:1(9Z)) in the cytoplasm. Phospholipase A2 (18:1(9Z)/18:1(9Z)), encoded by BBBOND_0301870-t26_1-p1. MetaNetX MNXR103020.
- 1-Acyl-sn-glycero-3-phosphoethanolamine (18:1(9Z)) + H2O -> Sn-Glycero-3-phosphoethanolamine + H+ + Octadecenoate (18:1(9Z)) in the cytoplasm. Lysophospholipase (18:1(9Z)), encoded by BBBOND_0301870-t26_1-p1. MetaNetX MNXR101198.
- Glycerol 3-phosphate + Menaquinone 7 -> Dihydroxyacetone phosphate + Menaquinol 7 in the cytoplasm. Glycerol 3 phosphate dehydrogenase  menaquinone 7, encoded by BBBOND_0302300-t26_1-p1. MetaNetX MNXR99879.
- Dihydroxyacetone phosphate + H+ + Nicotinamide adenine dinucleotide - reduced -> Glycerol 3-phosphate + Nicotinamide adenine dinucleotide in the cytoplasm. Glycerol 3 phosphate dehydrogenase  NAD (EC 1.1.1.94, 1.1.1.8), encoded by BBBOND_0210590-t26_1-p1. Rhea 11095, 11093; KEGG R00842; MetaNetX MNXR99876.
- Glycerol 3-phosphate + Palmitoyl-ACP (n-C16:0ACP) -> 1-hexadecanoyl-sn-glycerol 3-phosphate + Acyl carrier protein in the cytoplasm. Glycerol-3-phosphate acyltransferase (C16:0) (EC 2.3.1.15), no gene assigned. MetaNetX MNXR99857.
- 1-hexadecanoyl-sn-glycerol 3-phosphate + Palmitoyl-ACP (n-C16:0ACP) -> Acyl carrier protein + 1,2-dihexadecanoyl-sn-glycerol 3-phosphate in the cytoplasm. 1-hexadecanoyl-sn-glycerol 3-phosphate O-acyltransferase (n-C16:0) (EC 2.3.1.51), no gene assigned. MetaNetX MNXR95561.
- CTP + H+ + 1,2-dihexadecanoyl-sn-glycerol 3-phosphate -> CDP-1,2-dihexadecanoylglycerol + Diphosphate in the cytoplasm. CDP-diacylglycerol synthetase (n-C16:0) (EC 2.7.7.41), encoded by BBBOND_0105220-t26_1-p1. MetaNetX MNXR97157.
- Glycerol 3-phosphate + Cis-octadec-11-enoyl-[acyl-carrier protein] (n-C18:1) -> 1-octadec-11-enoyl-sn-glycerol 3-phosphate + Acyl carrier protein in the cytoplasm. Glycerol-3-phosphate acyltransferase (C18:1) (EC 2.3.1.15), no gene assigned. MetaNetX MNXR99862.
- Glycerol 3-phosphate + Octadecanoyl-ACP (n-C18:0ACP) -> 1-octadecanoyl-sn-glycerol 3-phosphate + Acyl carrier protein in the cytoplasm. Glycerol-3-phosphate acyltransferase (C18:0) (EC 2.3.1.15), no gene assigned. MetaNetX MNXR99860.
- Dihydroxyacetone phosphate + Hydrogen peroxide -> Glycerol 3-phosphate + O2 in the cytoplasm. Glycerol-3-phosphate oxidase (EC 1.1.3.21), encoded by BBBOND_0302300-t26_1-p1. Rhea 18369, 18371; KEGG R00846; MetaNetX MNXR99890.
- Dihydroxyacetone phosphate + H+ + Nicotinamide adenine dinucleotide phosphate - reduced -> Glycerol 3-phosphate + Nicotinamide adenine dinucleotide phosphate in the cytoplasm. Glycerol-3-phosphate dehydrogenase [NAD(P)] (EC 1.1.1.94), encoded by BBBOND_0210590-t26_1-p1. Rhea 11097, 11098; KEGG R00844; MetaNetX MNXR99877.
- 2-Acyl-sn-glycero-3-phosphoglycerol (n-C18:0) + ATP + Octadecanoate (n-C18:0) -> AMP + Phosphatidylglycerol (dioctadecanoyl, n-C18:0) + Diphosphate in the cytoplasm. 2-acyl-glycerophospho-glycerol acyltransferase (n-C18:0), encoded by BBBOND_0101870-t26_1-p1. MetaNetX MNXR94776.
- 2 Phosphatidylglycerol (dioctadecanoyl, n-C18:0) -> Cardiolipin (tetraoctadecanoyl, n-C18:0) + Glycerol in the cytoplasm. Cardiolipin synthase (n-C18:0), encoded by BBBOND_0201990-t26_1-p1. MetaNetX MNXR96787.
- 2-Acyl-sn-glycero-3-phosphoethanolamine (n-C18:0) + ATP + Octadecanoate (n-C18:0) -> AMP + Phosphatidylethanolamine (dioctadecanoyl, n-C18:0) + Diphosphate in the cytoplasm. 2-acyl-glycerophospho-ethanolamine acyltransferase (n-C18:0) (EC 2.3.1.40), encoded by BBBOND_0101870-t26_1-p1. MetaNetX MNXR94762.
- H2O + Phosphatidylethanolamine (18:0/18:4(5Z,9Z,12Z,15Z)) -> 1-Acyl-sn-glycero-3-phosphoethanolamine (n-C18:0) + Coniferonic acid (18:4(5Z,9Z,12Z,15Z)) in the cytoplasm. Phospholipase A2 (18:0/18:4(5Z,9Z,12Z,15Z)), encoded by BBBOND_0301870-t26_1-p1. MetaNetX MNXR103015.
- H2O + Phosphatidylethanolamine (18:1(11Z)/18:4(5Z,9Z,12Z,15Z)) -> 1-Acyl-sn-glycero-3-phosphoethanolamine (18:1(11Z)) + Coniferonic acid (18:4(5Z,9Z,12Z,15Z)) in the cytoplasm. Phospholipase A2 (18:1(11Z)/18:4(5Z,9Z,12Z,15Z)), encoded by BBBOND_0301870-t26_1-p1. MetaNetX MNXR103019.
- 2-Acyl-sn-glycero-3-phosphoethanolamine (n-C14:0) + ATP + Tetradecanoate (n-C14:0) -> AMP + Phosphatidylethanolamine (ditetradecanoyl, n-C14:0) + Diphosphate in the cytoplasm. 2-acyl-glycerophospho-ethanolamine acyltransferase (n-C14:0), encoded by BBBOND_0101870-t26_1-p1. MetaNetX MNXR94758.
- 2-Acyl-sn-glycero-3-phosphoethanolamine (n-C16:0) + ATP + Hexadecanoate (n-C16:0) -> AMP + Phosphatidylethanolamine (dihexadecanoyl, n-C16:0) + Diphosphate in the cytoplasm. 2-acyl-glycerophospho-ethanolamine acyltransferase (n-C16:0) (EC 2.3.1.40), encoded by BBBOND_0101870-t26_1-p1. MetaNetX MNXR94760.
- 2-Acyl-sn-glycero-3-phosphoglycerol (n-C16:1) + ATP + Hexadecenoate (n-C16:1) -> AMP + Phosphatidylglycerol (dihexadec-9-enoyl, n-C16:1) + Diphosphate in the cytoplasm. 2-acyl-glycerophospho-glycerol acyltransferase (n-C16:1), encoded by BBBOND_0101870-t26_1-p1. MetaNetX MNXR94775.
- 2 Phosphatidylglycerol (dihexadec-9-enoyl, n-C16:1) -> Cardiolipin (tetrahexadec-9-enoyl, n-C16:1) + Glycerol in the cytoplasm. Cardiolipin synthase (n-C16:1), encoded by BBBOND_0201990-t26_1-p1. MetaNetX MNXR96786.
- CTP + H+ + 1,2-didodecanoyl-sn-glycerol 3-phosphate -> CDP-1,2-didodecanoylglycerol + Diphosphate in the cytoplasm. CDP-diacylglycerol synthetase (n-C12:0) (EC 2.7.7.41), encoded by BBBOND_0105220-t26_1-p1. MetaNetX MNXR97154.
- CTP + H+ + 1,2-ditetradec-7-enoyl-sn-glycerol 3-phosphate -> CDP-1,2-ditetradec-7-enoylglycerol + Diphosphate in the cytoplasm. CDP-diacylglycerol synthetase (n-C14:1) (EC 2.7.7.41), encoded by BBBOND_0105220-t26_1-p1. MetaNetX MNXR97156.
- H2O + Phosphatidylethanolamine (18:0/18:3(5Z,9Z,12Z)) -> 1-Acyl-sn-glycero-3-phosphoethanolamine (n-C18:0) + H+ + Pinolenic acid (18:3(5Z,9Z,12Z)) in the cytoplasm. Phospholipase A2 (18:0/18:3(5Z,12Z,15Z)), encoded by BBBOND_0301870-t26_1-p1. MetaNetX MNXR103014.
- H2O + Phosphatidylethanolamine (18:1(11Z)/18:2(9Z,12Z)) -> 1-Acyl-sn-glycero-3-phosphoethanolamine (18:1(11Z)) + H+ + Linoleic acid (all cis C18:2) n-6 in the cytoplasm. Phospholipase A2 (18:1(11Z)/18:2(9Z,12Z)), encoded by BBBOND_0301870-t26_1-p1. MetaNetX MNXR103017.
- H2O + Phosphatidylethanolamine (18:1(11Z)/18:3(5Z,9Z,12Z)) -> 1-Acyl-sn-glycero-3-phosphoethanolamine (18:1(11Z)) + H+ + Pinolenic acid (18:3(5Z,9Z,12Z)) in the cytoplasm. Phospholipase A2 (18:1(11Z)/18:3(5Z,12Z,15Z)), encoded by BBBOND_0301870-t26_1-p1. MetaNetX MNXR103018.
- H2O + Phosphatidylethanolamine (18:1(9Z)/18:2(9Z,12Z)) -> 1-Acyl-sn-glycero-3-phosphoethanolamine (18:1(9Z)) + H+ + Linoleic acid (all cis C18:2) n-6 in the cytoplasm. Phospholipase A2 (18:1(9Z)/18:2(9Z,12Z)), encoded by BBBOND_0301870-t26_1-p1. MetaNetX MNXR103021.
- H2O + Phosphatidylethanolamine (18:1(9Z)/18:3(5Z,9Z,12Z)) -> 1-Acyl-sn-glycero-3-phosphoethanolamine (18:1(9Z)) + H+ + Pinolenic acid (18:3(5Z,9Z,12Z)) in the cytoplasm. Phospholipase A2 (18:1(9Z)/18:3(5Z,12Z,15Z)), encoded by BBBOND_0301870-t26_1-p1. MetaNetX MNXR103022.
- 2-Acyl-sn-glycero-3-phosphoethanolamine (n-C14:1) + ATP + Tetradecenoate (n-C14:1) -> AMP + Phosphatidylethanolamine (ditetradec-7-enoyl, n-C14:1) + Diphosphate in the cytoplasm. 2-acyl-glycerophospho-ethanolamine acyltransferase (n-C14:1), encoded by BBBOND_0101870-t26_1-p1. MetaNetX MNXR94759.
- 2-Acyl-sn-glycero-3-phosphoglycerol (n-C16:0) + ATP + Hexadecanoate (n-C16:0) -> AMP + Phosphatidylglycerol (dihexadecanoyl, n-C16:0) + Diphosphate in the cytoplasm. 2-acyl-glycerophospho-glycerol acyltransferase (n-C16:0), encoded by BBBOND_0101870-t26_1-p1. MetaNetX MNXR94774.
- 2 Phosphatidylglycerol (dihexadecanoyl, n-C16:0) -> Cardiolipin (tetrahexadecanoyl, n-C16:0) + Glycerol in the cytoplasm. Cardiolipin synthase (n-C16:0), encoded by BBBOND_0201990-t26_1-p1. MetaNetX MNXR96784.
- CTP + H+ + 1,2-ditetradecanoyl-sn-glycerol 3-phosphate -> CDP-1,2-ditetradecanoylglycerol + Diphosphate in the cytoplasm. CDP-diacylglycerol synthetase (n-C14:0) (EC 2.7.7.41), encoded by BBBOND_0105220-t26_1-p1. MetaNetX MNXR97155.
- Choline phosphate + CTP + H+ -> CDPcholine + Diphosphate in the cytoplasm. Choline phosphate cytididyltransferase (EC 2.7.7.15), encoded by BBBOND_0105080-t26_1-p1. Rhea 18998, 18999; KEGG R01890; MetaNetX MNXR96686.
- CTP + 3 H+ + 1-(11Z)-octadecenoyl,2-hexadecanoyl-sn-glycerol 3-phosphate -> CDP-1-(9Z)-octadecenoyl,2-hexadecanoyl-sn-glycerol + Diphosphate in the cytoplasm. CDP-diacylglycerol synthetase (18:1(11Z)/16:0), encoded by BBBOND_0105220-t26_1-p1. MetaNetX MNXR96548.
- 2-Acyl-sn-glycero-3-phosphoethanolamine (n-C12:0) + ATP + Dodecanoate (n-C12:0) -> AMP + Phosphatidylethanolamine (didodecanoyl, n-C12:0) + Diphosphate in the cytoplasm. 2-acyl-glycerophospho-ethanolamine acyltransferase (n-C12:0), encoded by BBBOND_0101870-t26_1-p1. MetaNetX MNXR94757.
- 2-Acyl-sn-glycero-3-phosphoethanolamine (n-C16:1) + ATP + Hexadecenoate (n-C16:1) -> AMP + Phosphatidylethanolamine (dihexadec-9enoyl, n-C16:1) + Diphosphate in the cytoplasm. 2-acyl-glycerophospho-ethanolamine acyltransferase (n-C16:1), encoded by BBBOND_0101870-t26_1-p1. MetaNetX MNXR94761.
- 2-Acyl-sn-glycero-3-phosphoglycerol (n-C14:0) + ATP + Tetradecanoate (n-C14:0) -> AMP + Phosphatidylglycerol (ditetradecanoyl, n-C14:0) + Diphosphate in the cytoplasm. 2-acyl-glycerophospho-glycerol acyltransferase (n-C14:0), encoded by BBBOND_0101870-t26_1-p1. MetaNetX MNXR94772.
- 2 Phosphatidylglycerol (ditetradecanoyl, n-C14:0) -> Cardiolipin (tetratetradecanoyl, n-C14:0) + Glycerol in the cytoplasm. Cardiolipin synthase (n-C14:0), encoded by BBBOND_0201990-t26_1-p1. MetaNetX MNXR96782.
- CTP + H+ + 1,2-dioctadecanoyl-sn-glycerol 3-phosphate -> CDP-1,2-dioctadecanoylglycerol + Diphosphate in the cytoplasm. CDP-diacylglycerol synthetase (n-C18:0) (EC 2.7.7.41), encoded by BBBOND_0105220-t26_1-p1. MetaNetX MNXR97160.
- CTP + H+ + 1,2-dioctadec-11-enoyl-sn-glycerol 3-phosphate -> CDP-1,2-dioctadec-11-enoylglycerol + Diphosphate in the cytoplasm. CDP-diacylglycerol synthetase (n-C18:1) (EC 2.7.7.41), encoded by BBBOND_0105220-t26_1-p1. MetaNetX MNXR97161.
- Sn-Glycero-3-phosphocholine + H2O -> Choline + Glycerol 3-phosphate + H+ in the cytoplasm. Glycerophosphodiester phosphodiesterase (Glycerophosphocholine) (EC 3.1.4.2, 3.1.4.46), encoded by BBBOND_0107720-t26_1-p1. Rhea 16063, 16061; KEGG R01030; MetaNetX MNXR100410.
- H2O + Phosphatidylethanolamine (18:1(9Z)/18:4(5Z,9Z,12Z,15Z)) -> 1-Acyl-sn-glycero-3-phosphoethanolamine (18:1(9Z)) + Coniferonic acid (18:4(5Z,9Z,12Z,15Z)) in the cytoplasm. Phospholipase A2 (18:1(9Z)/18:4(5Z,9Z,12Z,15Z)), encoded by BBBOND_0301870-t26_1-p1. MetaNetX MNXR103023.
- H2O + Phosphatidylethanolamine (18:2(9Z,12Z)/18:3(5Z,9Z,12Z)) -> 1-Acyl-sn-glycero-3-phosphoethanolamine (18:2(9Z,12Z)) + H+ + Pinolenic acid (18:3(5Z,9Z,12Z)) in the cytoplasm. Phospholipase A2 (18:2(9Z,12Z)/18:3(5Z,12Z,15Z)), encoded by BBBOND_0301870-t26_1-p1. MetaNetX MNXR103024.
- 1-Acyl-sn-glycero-3-phosphoethanolamine (18:2(9Z,12Z)) + H2O -> Sn-Glycero-3-phosphoethanolamine + H+ + Linoleic acid (all cis C18:2) n-6 in the cytoplasm. Lysophospholipase (18:2(9Z,12Z)), encoded by BBBOND_0301870-t26_1-p1. MetaNetX MNXR101199.
- Oxidized ferredoxin [cytoplasm] + 4 Nicotinamide adenine dinucleotide phosphate - reduced [cytoplasm] + O2 [cytoplasm] + Phosphatidylglycerol (1-(9Z)-octadecenoyl,2-hexadecanoyl, 18:1(9Z)/16:0) [cytoplasm] -> Reduced ferredoxin [cytoplasm] + 2 H2O [cytoplasm] + 4 Nicotinamide adenine dinucleotide phosphate [cytoplasm] + Phosphatidylglycerol (1-(9Z)-octadecenoyl,2-(3E)-hexadecenoyl, 18:1(9Z)/16:1(3E)) [chloroplast]. Phosphatidylglycerol palmitate-delta3t-desaturase (18:1(9Z)/16:1(3E)), encoded by BBBOND_0105210-t26_1-p1. MetaNetX MNXR102530.
- Oxidized ferredoxin [cytoplasm] + 4 Nicotinamide adenine dinucleotide phosphate - reduced [cytoplasm] + O2 [cytoplasm] + Phosphatidylglycerol (1-(9Z)-octadecenoyl,2-hexadecanoyl, 18:1(9Z)/16:0) [cytoplasm] -> Reduced ferredoxin [cytoplasm] + 2 H2O [cytoplasm] + 4 Nicotinamide adenine dinucleotide phosphate [cytoplasm] + Phosphatidylglycerol (1-(9Z,12Z)-octadecadienoyl,2-hexadecanoyl, 18:2(9Z,12Z)/16:0) [chloroplast]. Omega-6 desaturase (18:2(9Z,12Z)/16:0) (PG), encoded by BBBOND_0105210-t26_1-p1. MetaNetX MNXR102609.
- Oxidized ferredoxin [cytoplasm] + 4 Nicotinamide adenine dinucleotide phosphate - reduced [cytoplasm] + O2 [cytoplasm] + Phosphatidylglycerol (1-(9Z,12Z)-octadecadienoyl,2-hexadecanoyl, 18:2(9Z,12Z)/16:0) [chloroplast] -> Reduced ferredoxin [cytoplasm] + 2 H2O [cytoplasm] + 4 Nicotinamide adenine dinucleotide phosphate [cytoplasm] + Phosphatidylglycerol (1-(9Z,12Z)-octadecadienoyl,2-(3E)-hexadecenoyl, 18:2(9Z,12Z)/16:1(3E)) [chloroplast]. Phosphatidylglycerol palmitate-delta3t-desaturase (18:2(9Z,12Z)/16:1(3E)), encoded by BBBOND_0105210-t26_1-p1. MetaNetX MNXR102531.
- Oxidized ferredoxin [cytoplasm] + 4 Nicotinamide adenine dinucleotide phosphate - reduced [cytoplasm] + O2 [cytoplasm] + Phosphatidylglycerol (1-(9Z,12Z)-octadecadienoyl,2-hexadecanoyl, 18:2(9Z,12Z)/16:0) [chloroplast] -> Reduced ferredoxin [cytoplasm] + 2 H2O [cytoplasm] + 4 Nicotinamide adenine dinucleotide phosphate [cytoplasm] + Phosphatidylglycerol (1-(9Z,12Z,15Z)-octadecatrienoyl,2-hexadecanoyl, 18:3(9Z,12Z,15Z)/16:0) [chloroplast]. Omega-3 desaturase (18:3(9Z,12Z,15Z)/16:0) (PG), encoded by BBBOND_0105210-t26_1-p1. MetaNetX MNXR102608.
- Oxidized ferredoxin [cytoplasm] + 4 Nicotinamide adenine dinucleotide phosphate - reduced [cytoplasm] + O2 [cytoplasm] + Phosphatidylglycerol (1-(9Z,12Z,15Z)-octadecatrienoyl,2-hexadecanoyl, 18:3(9Z,12Z,15Z)/16:0) [chloroplast] -> Reduced ferredoxin [cytoplasm] + 2 H2O [cytoplasm] + 4 Nicotinamide adenine dinucleotide phosphate [cytoplasm] + Phosphatidylglycerol (1-(9Z,12Z,15Z)-octadecatrienoyl,2-(3E)-hexadecenoyl, 18:3(9Z,12Z,15Z)/16:1(3E)) [chloroplast]. Phosphatidylglycerol palmitate-delta3t-desaturase (18:3(9Z,12Z,15Z)/16:1(3E)), encoded by BBBOND_0105210-t26_1-p1. MetaNetX MNXR102532.
- Oxidized ferredoxin [cytoplasm] + 4 Nicotinamide adenine dinucleotide phosphate - reduced [cytoplasm] + O2 [cytoplasm] + Phosphatidylglycerol (1-(11Z)-octadecenoyl,2-hexadecanoyl, 18:1(11Z)/16:0) [cytoplasm] -> Reduced ferredoxin [cytoplasm] + 2 H2O [cytoplasm] + 4 Nicotinamide adenine dinucleotide phosphate [cytoplasm] + Phosphatidylglycerol (1-(11Z)-octadecenoyl,2-(3E)-hexadecenoyl, 18:1(11Z)/16:1(3E)) [chloroplast]. Phosphatidylglycerol palmitate-delta3t-desaturase (18:1(11Z)/16:1(3E)), encoded by BBBOND_0105210-t26_1-p1. MetaNetX MNXR102529.